A KEGG organism pathway
Organism: Francisella cf. novicida Fx1 (Prokaryotes > Bacteria > other Gammaproteobacteria > Francisella) (part 5 of 5)
Genes are placed on KEGG's reference pathway by orthology. The organism may not use every step.

Further reactions
1-Phosphatidyl-D-myo-inositol <=> Inositol 1-phosphate. 1-Phosphatidyl-D-myo-inositol + H2O <=> Inositol 1-phosphate + 1,2-Diacyl-sn-glycerol (R03332, EC 3.1.4.3). Catalysed by phospholipase C: FNFX1_0080.
Inositol 1-phosphate <=> myo-Inositol. Inositol 1-phosphate + H2O <=> myo-Inositol + Orthophosphate (R01185, EC 3.1.3.25). Catalysed by myo-inositol-1(or 4)-monophosphatase: FNFX1_1384.
Menaquinone <=> Menaquinol. Menaquinone + H+ + NADH <=> Menaquinol + NAD+ (R02964, EC 1.6.5.2). Catalysed by NAD(P)H dehydrogenase (quinone): FNFX1_0182, FNFX1_1323.
2-Polyprenyl-6-methoxyphenol <=> 2-Polyprenyl-6-methoxy-1,4-benzoquinone. 2-Polyprenyl-6-methoxyphenol + Oxygen <=> 2-Polyprenyl-6-methoxy-1,4-benzoquinone + H2O (R08773, EC 1.14.13.-). Catalysed by 2-octaprenyl-6-methoxyphenol hydroxylase: FNFX1_1279.
2-Polyprenyl-6-methoxy-1,4-benzoquinone <=> 2-Polyprenyl-3-methyl-6-methoxy-1,4-benzoquinone. 2-Polyprenyl-6-methoxy-1,4-benzoquinone + S-Adenosyl-L-methionine <=> 2-Polyprenyl-3-methyl-6-methoxy-1,4-benzoquinone + S-Adenosyl-L-homocysteine (R08774). Catalysed by demethylmenaquinone methyltransferase / 2-methoxy-6-polyprenyl-1,4-benzoquinol methylase: FNFX1_0449.
2-Polyprenyl-3-methyl-6-methoxy-1,4-benzoquinone <=> 2-Polyprenyl-3-methyl-5-hydroxy-6-methoxy-1,4-benzoquinone. 2-Polyprenyl-3-methyl-6-methoxy-1,4-benzoquinone + Reduced acceptor + Oxygen <=> 2-Polyprenyl-3-methyl-5-hydroxy-6-methoxy-1,4-benzoquinone + Acceptor + H2O (R08775, EC 1.14.13.-). Catalysed by 3-demethoxyubiquinol 3-hydroxylase: FNFX1_1012.
Links Ubiquinol and Ubiquinone. 2 Ubiquinol + Oxygen + 4 H+ <=> 2 Ubiquinone + 2 H2O + 4 H+ (R11325, EC 7.1.1.7). Catalysed by cytochrome bd ubiquinol oxidase subunit I: FNFX1_0190, FNFX1_1661; cytochrome bd ubiquinol oxidase subunit II: FNFX1_0189, FNFX1_1662.
Links Ubiquinol and Ubiquinone. 2 Ubiquinol + Oxygen + 8 H+ <=> 2 Ubiquinone + 2 H2O + 8 H+ (R11335, EC 7.1.1.3). Catalysed by cytochrome o ubiquinol oxidase subunit II: FNFX1_0193; cytochrome o ubiquinol oxidase subunit I: FNFX1_0194.
meso-2,6-Diaminoheptanedioate <=> UDP-N-acetylmuramoyl-L-alanyl-gamma-D-glutamyl-meso-2,6-diaminopimelate. ATP + UDP-N-acetylmuramoyl-L-alanyl-D-glutamate + meso-2,6-Diaminoheptanedioate <=> ADP + Orthophosphate + UDP-N-acetylmuramoyl-L-alanyl-gamma-D-glutamyl-meso-2,6-diaminopimelate (R02788, EC 6.3.2.13). Catalysed by UDP-N-acetylmuramoyl-L-alanyl-D-glutamate--2,6-diaminopimelate ligase: FNFX1_0508.
UDP-N-acetylmuramoyl-L-alanyl-gamma-D-glutamyl-meso-2,6-diaminopimelate <=> UDP-N-acetylmuramoyl-L-alanyl-D-glutamyl-6-carboxy-L-lysyl-D-alanyl-D-alanine. ATP + UDP-N-acetylmuramoyl-L-alanyl-gamma-D-glutamyl-meso-2,6-diaminopimelate + D-Alanyl-D-alanine <=> ADP + Orthophosphate + UDP-N-acetylmuramoyl-L-alanyl-D-glutamyl-6-carboxy-L-lysyl-D-alanyl-D-alanine (R04617, EC 6.3.2.10). Catalysed by UDP-N-acetylmuramoyl-tripeptide--D-alanyl-D-alanine ligase: FNFX1_0510.
UDP-N-acetylmuramoyl-L-alanyl-D-glutamyl-6-carboxy-L-lysyl-D-alanyl-D-alanine <=> Undecaprenyl-diphospho-N-acetylmuramoyl-L-alanyl-D-glutamyl-meso-2,6-diaminopimeloyl-D-alanyl-D-alanine. UDP-N-acetylmuramoyl-L-alanyl-D-glutamyl-6-carboxy-L-lysyl-D-alanyl-D-alanine + di-trans,poly-cis-Undecaprenyl phosphate <=> UMP + Undecaprenyl-diphospho-N-acetylmuramoyl-L-alanyl-D-glutamyl-meso-2,6-diaminopimeloyl-D-alanyl-D-alanine (R05630, EC 2.7.8.13). Catalysed by phospho-N-acetylmuramoyl-pentapeptide-transferase: FNFX1_0531.
Undecaprenyl-diphospho-N-acetylmuramoyl-L-alanyl-D-glutamyl-meso-2,6-diaminopimeloyl-D-alanyl-D-alanine <=> Undecaprenyl-diphospho-N-acetylmuramoyl-(N-acetylglucosamine)-L-alanyl-D-glutamyl-meso-2,6-diaminopimeloyl-D-alanyl-D-alanine. Undecaprenyl-diphospho-N-acetylmuramoyl-L-alanyl-D-glutamyl-meso-2,6-diaminopimeloyl-D-alanyl-D-alanine + UDP-N-acetyl-alpha-D-glucosamine <=> Undecaprenyl-diphospho-N-acetylmuramoyl-(N-acetylglucosamine)-L-alanyl-D-glutamyl-meso-2,6-diaminopimeloyl-D-alanyl-D-alanine + UDP (R05032, EC 2.4.1.227). Catalysed by UDP-N-acetylglucosamine--N-acetylmuramyl-(pentapeptide) pyrophosphoryl-undecaprenol N-acetylglucosamine transferase: FNFX1_1244.
Sucrose <=> D-Glucose + D-Fructose. Sucrose + H2O <=> D-Fructose + D-Glucose (R00801, EC 3.2.1.20, 3.2.1.26). Catalysed by alpha-glucosidase: FNFX1_0905; beta-fructofuranosidase: FNFX1_0048.
alpha,alpha-Trehalose <=> D-Glucose. alpha,alpha-Trehalose + H2O <=> 2 D-Glucose (R00010, EC 3.2.1.28). Catalysed by alpha,alpha-trehalase: Trehalase (FNFX1_1366).
Indolepyruvate <=> Indole-3-acetaldehyde. Indolepyruvate <=> Indole-3-acetaldehyde + CO2 (R01974, EC 4.1.1.74). Catalysed by indolepyruvate decarboxylase: Pyruvate decarboxylase (FNFX1_0108).
3-Hydroxyanthranilate <=> Cinnavalininate. 2 3-Hydroxyanthranilate + 4 Oxygen <=> Cinnavalininate + 2 Superoxide + 2 Hydrogen peroxide + 2 H+ (R02670, EC 1.11.1.21). Catalysed by catalase-peroxidase: FNFX1_0627.
Nicotinate D-ribonucleotide <=> Nicotinate D-ribonucleoside. Nicotinate D-ribonucleotide + H2O <=> Nicotinate D-ribonucleoside + Orthophosphate (R03346, EC 3.1.3.5). Catalysed by 5'-nucleotidase: FNFX1_0506.
Nicotinate D-ribonucleoside <=> Nicotinate. Nicotinate D-ribonucleoside + Orthophosphate <=> Nicotinate + alpha-D-Ribose 1-phosphate + H+ (R02295, EC 2.4.2.1). Catalysed by purine-nucleoside phosphorylase: FNFX1_0676.
NAD+ <=> NADP+. ATP + NAD+ <=> ADP + NADP+ (R00104, EC 2.7.1.23). Catalysed by NAD+ kinase: FNFX1_1436.
NAD+ <=> NADP+. NADPH + NAD+ <=> NADP+ + NADH (R00112, EC 1.6.1.1). Catalysed by NAD(P) transhydrogenase: FNFX1_1038.
dGDP <=> dGTP. dGTP + Pyruvate <=> dGDP + Phosphoenolpyruvate (R01858, EC 2.7.1.40). Catalysed by pyruvate kinase: FNFX1_1368.
dGDP <=> dGMP. ATP + dGMP <=> ADP + dGDP (R02090, EC 2.7.4.8). Catalysed by guanylate kinase: FNFX1_0698.
dCDP <=> dCMP. ATP + dCMP <=> ADP + dCDP (R01665, EC 2.7.4.25). Catalysed by CMP/dCMP kinase: FNFX1_0990.
L-Alanine <=> L-Aspartate. L-Aspartate <=> L-Alanine + CO2 (R00397, EC 4.1.1.12). Catalysed by aspartate 4-decarboxylase: FNFX1_0347.
L-Alanine <=> D-Alanine (R00401, EC 5.1.1.1). Catalysed by alanine racemase: FNFX1_0319, FNFX1_0751.
Formate <=> CO2. Formate + NAD+ <=> H+ + CO2 + NADH (R00519, EC 1.17.1.9). Catalysed by formate dehydrogenase: FNFX1_1760.
Indole <=> L-Tryptophan. L-Serine + Indole <=> L-Tryptophan + H2O (R00674, EC 4.2.1.20). Catalysed by tryptophan synthase alpha chain: FNFX1_1776; tryptophan synthase beta chain: FNFX1_1775.
Pyridoxamine phosphate <=> Pyridoxamine. ATP + Pyridoxamine <=> ADP + Pyridoxamine phosphate (R02493, EC 2.7.1.35). Catalysed by pyridoxine kinase: FNFX1_0200.
Thymidine <=> dTMP. ATP + Thymidine <=> ADP + dTMP (R01567, EC 2.7.1.21). Catalysed by thymidine kinase: FNFX1_1101.
Thymidine <=> dTMP. dTMP + H2O <=> Thymidine + Orthophosphate (R01569, EC 3.1.3.5). Catalysed by 5'-nucleotidase: FNFX1_0506.
7,8-Diaminononanoate <=> 8-Amino-7-(carboxyamino)nonanoate. 7,8-Diaminononanoate + CO2 <=> 8-Amino-7-(carboxyamino)nonanoate (R12933, EC 6.3.3.3). Catalysed by dethiobiotin synthetase: FNFX1_0821.
3-Hydroxypimeloyl-CoA <=> 3-Oxopimeloyl-CoA. 3-Hydroxypimeloyl-CoA + NAD+ <=> 3-Oxopimeloyl-CoA + NADH + H+ (R05305, EC 1.1.1.35). Catalysed by 3-hydroxyacyl-CoA dehydrogenase: FNFX1_1475.
3-Oxopimeloyl-CoA <=> Glutaryl-CoA. 3-Oxopimeloyl-CoA + CoA <=> Glutaryl-CoA + Acetyl-CoA (R05586, EC 2.3.1.16). Catalysed by acetyl-CoA acyltransferase: FNFX1_1476.
Biotin <=> Biotinyl-5'-AMP. ATP + Biotin <=> Diphosphate + Biotinyl-5'-AMP (R01074, EC 6.3.4.15). Catalysed by BirA family transcriptional regulator, biotin operon repressor / biotin---[acetyl-CoA-carboxylase] ligase: FNFX1_0558, FNFX1_0820.
Biotinyl-5'-AMP <=> Holo-[carboxylase]. Biotinyl-5'-AMP + Apo-[carboxylase] <=> AMP + Holo-[carboxylase] (R05145, EC 6.3.4.15). Catalysed by BirA family transcriptional regulator, biotin operon repressor / biotin---[acetyl-CoA-carboxylase] ligase: FNFX1_0558, FNFX1_0820.
HCO3- <=> CO2. HCO3- + H+ <=> CO2 + H2O (R10092, EC 4.2.1.1). Catalysed by carbonic anhydrase: FNFX1_1133.
Maltose <=> D-Glucose. Maltose + H2O <=> 2 D-Glucose (R00028, EC 3.2.1.20). Catalysed by alpha-glucosidase: FNFX1_0905.
Maltose <=> D-Glucose. Amylose + n D-Glucose <=> n Maltose (R05196, EC 2.4.1.25). Catalysed by 4-alpha-glucanotransferase: FNFX1_0505.
Tetrahydrobiopterin <=> 7,8-Dihydrobiopterin. Tetrahydrobiopterin + NADP+ <=> 7,8-Dihydrobiopterin + NADPH + H+ (R11765, EC 1.5.1.3). Catalysed by dihydrofolate reductase: FNFX1_0230.
L-Ornithine <=> L-Proline. L-Ornithine <=> L-Proline + Ammonia (R00671, EC 4.3.1.12). Catalysed by ornithine cyclodeaminase: FNFX1_1481.
S-(Hydroxymethyl)glutathione <=> S-Formylglutathione. S-(Hydroxymethyl)glutathione + NAD+ <=> S-Formylglutathione + NADH + H+ (R06983, EC 1.1.1.284). Catalysed by S-(hydroxymethyl)glutathione dehydrogenase / alcohol dehydrogenase: FNFX1_0402.
5-Oxoproline <=> L-Glutamate. ATP + 5-Oxoproline + 2 H2O <=> ADP + Orthophosphate + L-Glutamate (R00251, EC 3.5.2.9). Catalysed by 5-oxoprolinase (ATP-hydrolysing) subunit B: FNFX1_0077.
Propanoate <=> Propanoyl-CoA. ATP + Propanoate + CoA <=> AMP + Diphosphate + Propanoyl-CoA (R00925, EC 6.2.1.1). Catalysed by acetyl-CoA synthetase: FNFX1_0732.
Propanoate <=> Propanoyl phosphate. ATP + Propanoate <=> ADP + Propanoyl phosphate (R01353, EC 2.7.2.1). Catalysed by acetate kinase: FNFX1_0118.
myo-Inositol 4-phosphate <=> myo-Inositol. myo-Inositol 4-phosphate + H2O <=> myo-Inositol + Orthophosphate (R01186, EC 3.1.3.25). Catalysed by myo-inositol-1(or 4)-monophosphatase: FNFX1_1384.
3,4-Dihydroxymandelaldehyde <=> 3,4-Dihydroxyphenylethyleneglycol. 3,4-Dihydroxyphenylethyleneglycol + NAD+ <=> 3,4-Dihydroxymandelaldehyde + NADH + H+ (R04880, EC 1.1.1.1). Catalysed by S-(hydroxymethyl)glutathione dehydrogenase / alcohol dehydrogenase: FNFX1_0402.
L-Glutamate 5-semialdehyde <=> L-Glutamate. L-Glutamate 5-semialdehyde + NAD+ + H2O <=> L-Glutamate + NADH + H+ (R00245, EC 1.2.1.88). Catalysed by RHH-type transcriptional regulator, proline utilization regulon repressor / proline dehydrogenase / delta 1-pyrroline-5-carboxylate dehydrogenase: FNFX1_1177.
Raffinose <=> Melibiose. Raffinose + H2O <=> Melibiose + D-Fructose (R02410, EC 3.2.1.26). Catalysed by beta-fructofuranosidase: FNFX1_0048.
Stachyose <=> D-Gal alpha 1->6D-Gal alpha 1->6D-Glucose. Stachyose + H2O <=> D-Gal alpha 1->6D-Gal alpha 1->6D-Glucose + D-Fructose (R03635, EC 3.2.1.26). Catalysed by beta-fructofuranosidase: FNFX1_0048.
sn-Glycerol 3-phosphate <=> Glycerone phosphate. sn-Glycerol 3-phosphate + NAD+ <=> Glycerone phosphate + NADH + H+ (R00842, EC 1.1.1.94). Catalysed by glycerol-3-phosphate dehydrogenase (NAD(P)+): FNFX1_0390.
sn-Glycerol 3-phosphate <=> Glycerone phosphate. sn-Glycerol 3-phosphate + NADP+ <=> Glycerone phosphate + NADPH + H+ (R00844, EC 1.1.1.94). Catalysed by glycerol-3-phosphate dehydrogenase (NAD(P)+): FNFX1_0390.
sn-Glycerol 3-phosphate <=> Glycerol. ATP + Glycerol <=> ADP + sn-Glycerol 3-phosphate (R00847, EC 2.7.1.30). Catalysed by glycerol kinase: FNFX1_1620.
sn-Glycerol 3-phosphate <=> Glycerone phosphate. sn-Glycerol 3-phosphate + FAD <=> Glycerone phosphate + FADH2 (R00848, EC 1.1.5.3). Catalysed by glycerol-3-phosphate dehydrogenase: FNFX1_1619.
sn-Glycerol 3-phosphate <=> 1-Acyl-sn-glycerol 3-phosphate. Acyl phosphate + sn-Glycerol 3-phosphate <=> 1-Acyl-sn-glycerol 3-phosphate + Orthophosphate (R12241, EC 2.3.1.275). Catalysed by acyl phosphate:glycerol-3-phosphate acyltransferase: FNFX1_1152.
N-Acetyl-D-glucosamine 6-phosphate <=> D-Glucosamine 6-phosphate. N-Acetyl-D-glucosamine 6-phosphate + H2O <=> D-Glucosamine 6-phosphate + Acetate (R02059, EC 3.5.1.25). Catalysed by N-acetylglucosamine-6-phosphate deacetylase: FNFX1_1195.
N-Acetyl-D-glucosamine 6-phosphate <=> N-Acetylmuramic acid 6-phosphate. (R)-Lactate + N-Acetyl-D-glucosamine 6-phosphate <=> N-Acetylmuramic acid 6-phosphate + H2O (R08555, EC 4.2.1.126). Catalysed by N-acetylmuramic acid 6-phosphate etherase: FNFX1_1533.
1-Aminocyclopropane-1-carboxylate <=> 2-Oxobutanoate. 1-Aminocyclopropane-1-carboxylate + H2O <=> 2-Oxobutanoate + Ammonia (R00997, EC 3.5.99.7). Catalysed by 1-aminocyclopropane-1-carboxylate deaminase: FNFX1_1131.
CDP-diacylglycerol <=> Phosphatidylglycerophosphate. CDP-diacylglycerol + sn-Glycerol 3-phosphate <=> CMP + Phosphatidylglycerophosphate (R01801, EC 2.7.8.5). Catalysed by CDP-diacylglycerol---glycerol-3-phosphate 3-phosphatidyltransferase: FNFX1_0238.
Cardiolipin <=> Phosphatidylglycerol. 2 Phosphatidylglycerol <=> Cardiolipin + Glycerol (R07390, EC 2.7.8.-). Catalysed by cardiolipin synthase A/B: FNFX1_0889, FNFX1_0890.
D-Glucose 6-phosphate <=> D-Glucose. ATP + D-Glucose <=> ADP + D-Glucose 6-phosphate (R00299, EC 2.7.1.2). Catalysed by glucokinase: FNFX1_0450; glucokinase: FNFX1_0609, FNFX1_0610, FNFX1_0819.
D-Glucose 6-phosphate <=> D-Fructose 6-phosphate (R00771, EC 5.3.1.9). Catalysed by glucose-6-phosphate isomerase: FNFX1_0670.
Glutathione <=> Cys-Gly. Glutathione + H2O <=> Cys-Gly + L-Glutamate (R00494, EC 3.4.19.13). Catalysed by gamma-glutamyltranspeptidase / glutathione hydrolase: FNFX1_1207.
Cys-Gly <=> Glycine + L-Cysteine. Cys-Gly + H2O <=> L-Cysteine + Glycine (R00899, EC 3.4.11.1, 3.4.11.2). Catalysed by leucyl aminopeptidase: FNFX1_0667, FNFX1_0785; aminopeptidase N: FNFX1_1806.
Glutathione <=> (5-L-Glutamyl)-L-amino acid. Glutathione + L-Amino acid <=> Cys-Gly + (5-L-Glutamyl)-L-amino acid (R01262, EC 2.3.2.2). Catalysed by gamma-glutamyltranspeptidase / glutathione hydrolase: FNFX1_1207.
R-S-Glutathione <=> R-S-Cysteinylglycine. R-S-Glutathione + H2O <=> R-S-Cysteinylglycine + L-Glutamate (R03916, EC 2.3.2.2). Catalysed by gamma-glutamyltranspeptidase / glutathione hydrolase: FNFX1_1207.
R-S-Cysteinylglycine <=> S-Substituted L-cysteine. R-S-Cysteinylglycine + H2O <=> S-Substituted L-cysteine + Glycine (R04951, EC 3.4.11.1, 3.4.11.2). Catalysed by leucyl aminopeptidase: FNFX1_0667, FNFX1_0785; aminopeptidase N: FNFX1_1806.
Glutathione disulfide <=> Glutathione. 2 Glutathione + NADP+ <=> Glutathione disulfide + NADPH + H+ (R00115, EC 1.8.1.7). Catalysed by glutathione reductase (NADPH): FNFX1_0843.
Glutathione disulfide <=> Glutathione. Hydrogen peroxide + 2 Glutathione <=> Glutathione disulfide + 2 H2O (R00274, EC 1.11.1.9). Catalysed by glutathione peroxidase: FNFX1_0705.
Peptide <=> L-Proline. Peptide + H2O <=> L-Proline + Peptide (R00135, EC 3.4.11.5). Catalysed by proline iminopeptidase: FNFX1_1767.
4-Hydroxy-2-oxoglutarate <=> Glyoxylate. 4-Hydroxy-2-oxoglutarate <=> Pyruvate + Glyoxylate (R00470, EC 4.1.3.42). Catalysed by 2-dehydro-3-deoxyphosphogluconate aldolase / (4S)-4-hydroxy-2-oxoglutarate aldolase: FNFX1_0909.
L-Asparagine <=> L-Aspartate. L-Asparagine + H2O <=> L-Aspartate + Ammonia (R00485, EC 3.5.1.1). Catalysed by L-asparaginase: FNFX1_0545, FNFX1_1134; L-asparaginase / beta-aspartyl-peptidase: FNFX1_0580, FNFX1_1252.
L-Asparagine <=> L-Aspartate. ATP + L-Aspartate + L-Glutamine + H2O <=> AMP + Diphosphate + L-Asparagine + L-Glutamate (R00578, EC 6.3.5.4). Catalysed by asparagine synthase (glutamine-hydrolysing): FNFX1_0969.
ITP <=> IMP. ITP + H2O <=> IMP + Diphosphate (R00720, EC 3.6.1.66). Catalysed by XTP/dITP diphosphohydrolase: FNFX1_1505.
ITP <=> IDP. ATP + IDP <=> ADP + ITP (R00722, EC 2.7.4.6). Catalysed by nucleoside-diphosphate kinase: FNFX1_0277.
Ethanol <=> Acetaldehyde. Ethanol + NAD+ <=> Acetaldehyde + NADH + H+ (R00754, EC 1.1.1.1). Catalysed by S-(hydroxymethyl)glutathione dehydrogenase / alcohol dehydrogenase: FNFX1_0402.
Histamine <=> L-Histidine. L-Histidine <=> Histamine + CO2 (R01167, EC 4.1.1.22). Catalysed by histidine decarboxylase: FNFX1_1058.
2-Oxosuccinamate <=> Oxaloacetate. 2-Oxosuccinamate + H2O <=> Oxaloacetate + Ammonia (R00348, EC 3.5.1.3). Catalysed by omega-amidase: FNFX1_1417.
Acyl-[acyl-carrier protein] <=> trans-2,3-Dehydroacyl-[acyl-carrier protein]. Acyl-[acyl-carrier protein] + NADP+ <=> trans-2,3-Dehydroacyl-[acyl-carrier protein] + NADPH + H+ (R01404, EC 1.3.1.10). Catalysed by enoyl-[acyl-carrier protein] reductase I: FNFX1_1268.
Deoxycytidine <=> dCMP. dCMP + H2O <=> Deoxycytidine + Orthophosphate (R01664, EC 3.1.3.5). Catalysed by 5'-nucleotidase: FNFX1_0506.
(R)-S-Lactoylglutathione <=> (R)-Lactate. (R)-S-Lactoylglutathione + H2O <=> Glutathione + (R)-Lactate (R01736, EC 3.1.2.6). Catalysed by hydroxyacylglutathione hydrolase: FNFX1_1405.
Nicotinamide-beta-riboside <=> Nicotinamide. Nicotinamide-beta-riboside + Orthophosphate <=> Nicotinamide + alpha-D-Ribose 1-phosphate (R02294, EC 2.4.2.1). Catalysed by purine-nucleoside phosphorylase: FNFX1_0676.
Nicotinamide-beta-riboside <=> Nicotinamide D-ribonucleotide. Nicotinamide D-ribonucleotide + H2O <=> Nicotinamide-beta-riboside + Orthophosphate (R02323, EC 3.1.3.5). Catalysed by 5'-nucleotidase: FNFX1_0506.
Nicotinamide D-ribonucleotide <=> NAD+. ATP + Nicotinamide D-ribonucleotide <=> Diphosphate + NAD+ (R00137, EC 2.7.7.1). Catalysed by bifunctional NMN adenylyltransferase/nudix hydrolase: FNFX1_0466.
Nicotinamide D-ribonucleotide <=> Nicotinamide. Nicotinamide D-ribonucleotide + Diphosphate <=> Nicotinamide + 5-Phospho-alpha-D-ribose 1-diphosphate (R01271, EC 2.4.2.12). Catalysed by nicotinamide phosphoribosyltransferase: FNFX1_1480.
Deoxycytidine <=> Deoxyuridine. Deoxycytidine + H2O <=> Deoxyuridine + Ammonia (R02485, EC 3.5.4.5). Catalysed by cytidine deaminase: FNFX1_0658.
Deoxyuridine <=> dUMP. ATP + Deoxyuridine <=> ADP + dUMP (R02099, EC 2.7.1.21). Catalysed by thymidine kinase: FNFX1_1101.
Deoxyuridine <=> dUMP. dUMP + H2O <=> Deoxyuridine + Orthophosphate (R02102, EC 3.1.3.5). Catalysed by 5'-nucleotidase: FNFX1_0506.
Deoxyuridine <=> Uracil. Deoxyuridine + Orthophosphate <=> Uracil + 2-Deoxy-D-ribose 1-phosphate (R02484, EC 2.4.2.3, 2.4.2.1). Catalysed by uridine phosphorylase: FNFX1_0659; purine-nucleoside phosphorylase: FNFX1_0676.
(R)-S-Lactoylglutathione <=> Methylglyoxal. (R)-S-Lactoylglutathione <=> Glutathione + Methylglyoxal (R02530, EC 4.4.1.5). Catalysed by lactoylglutathione lyase: FNFX1_1272.
beta-D-Fructose 6-phosphate <=> alpha-D-Glucose 6-phosphate. alpha-D-Glucose 6-phosphate <=> beta-D-Fructose 6-phosphate (R02740, EC 5.3.1.9). Catalysed by glucose-6-phosphate isomerase: FNFX1_0670.
2-Deoxy-D-ribose 1-phosphate <=> 2-Deoxy-D-ribose 5-phosphate (R02749, EC 5.4.2.7). Catalysed by phosphopentomutase: FNFX1_1638.
2-Deoxy-D-ribose 5-phosphate <=> D-Glyceraldehyde 3-phosphate. 2-Deoxy-D-ribose 5-phosphate <=> D-Glyceraldehyde 3-phosphate + Acetaldehyde (R01066, EC 4.1.2.4). Catalysed by deoxyribose-phosphate aldolase: FNFX1_1637.
3-Oxoacyl-[acyl-carrier protein] <=> (3R)-3-Hydroxyacyl-[acyl-carrier protein]. (3R)-3-Hydroxyacyl-[acyl-carrier protein] + NADP+ <=> 3-Oxoacyl-[acyl-carrier protein] + NADPH + H+ (R02767, EC 1.1.1.100). Catalysed by 3-oxoacyl-[acyl-carrier protein] reductase: FNFX1_1377.
(3R)-3-Hydroxyacyl-[acyl-carrier protein] <=> trans-2,3-Dehydroacyl-[acyl-carrier protein]. (3R)-3-Hydroxyacyl-[acyl-carrier protein] <=> trans-2,3-Dehydroacyl-[acyl-carrier protein] + H2O (R10208, EC 4.2.1.59). Catalysed by 3-hydroxyacyl-[acyl-carrier-protein] dehydratase: FNFX1_1515.
UDP-N-acetylmuramoyl-L-alanine <=> UDP-N-acetylmuramoyl-L-alanyl-D-glutamate. ATP + UDP-N-acetylmuramoyl-L-alanine + D-Glutamate <=> ADP + Orthophosphate + UDP-N-acetylmuramoyl-L-alanyl-D-glutamate (R02783, EC 6.3.2.9). Catalysed by UDP-N-acetylmuramoylalanine--D-glutamate ligase: FNFX1_0532.
UDP-N-acetylmuramoyl-L-alanyl-gamma-D-glutamyl-L-lysine <=> UDPMurNAc(oyl-L-Ala-D-gamma-Glu-L-Lys-D-Ala-D-Ala). ATP + UDP-N-acetylmuramoyl-L-alanyl-gamma-D-glutamyl-L-lysine + D-Alanyl-D-alanine <=> ADP + Orthophosphate + UDPMurNAc(oyl-L-Ala-D-gamma-Glu-L-Lys-D-Ala-D-Ala) (R04573, EC 6.3.2.10). Catalysed by UDP-N-acetylmuramoyl-tripeptide--D-alanyl-D-alanine ligase: FNFX1_0510.
UDPMurNAc(oyl-L-Ala-D-gamma-Glu-L-Lys-D-Ala-D-Ala) <=> MurAc(oyl-L-Ala-D-gamma-Glu-L-Lys-D-Ala-D-Ala)-diphospho-undecaprenol. UDPMurNAc(oyl-L-Ala-D-gamma-Glu-L-Lys-D-Ala-D-Ala) + di-trans,poly-cis-Undecaprenyl phosphate <=> UMP + MurAc(oyl-L-Ala-D-gamma-Glu-L-Lys-D-Ala-D-Ala)-diphospho-undecaprenol (R05629, EC 2.7.8.13). Catalysed by phospho-N-acetylmuramoyl-pentapeptide-transferase: FNFX1_0531.
MurAc(oyl-L-Ala-D-gamma-Glu-L-Lys-D-Ala-D-Ala)-diphospho-undecaprenol <=> Undecaprenyl-diphospho-N-acetylmuramoyl-(N-acetylglucosamine)-L-alanyl-gamma-D-glutamyl-L-lysyl-D-alanyl-D-alanine. MurAc(oyl-L-Ala-D-gamma-Glu-L-Lys-D-Ala-D-Ala)-diphospho-undecaprenol + UDP-N-acetyl-alpha-D-glucosamine <=> Undecaprenyl-diphospho-N-acetylmuramoyl-(N-acetylglucosamine)-L-alanyl-gamma-D-glutamyl-L-lysyl-D-alanyl-D-alanine + UDP (R05662, EC 2.4.1.227). Catalysed by UDP-N-acetylglucosamine--N-acetylmuramyl-(pentapeptide) pyrophosphoryl-undecaprenol N-acetylglucosamine transferase: FNFX1_1244.
XTP <=> Xanthosine 5'-phosphate. XTP + H2O <=> Xanthosine 5'-phosphate + Diphosphate (R02720, EC 3.6.1.66). Catalysed by XTP/dITP diphosphohydrolase: FNFX1_1505.
Pantetheine <=> Pantetheine 4'-phosphate. ATP + Pantetheine <=> ADP + Pantetheine 4'-phosphate (R02971, EC 2.7.1.33). Catalysed by type III pantothenate kinase: FNFX1_1393, FNFX1_1639.
UDP-N-acetylmuramoyl-L-alanine <=> UDP-N-acetylmuramate. ATP + UDP-N-acetylmuramate + L-Alanine <=> ADP + Orthophosphate + UDP-N-acetylmuramoyl-L-alanine (R03193, EC 6.3.2.8). Catalysed by UDP-N-acetylmuramate--alanine ligase: FNFX1_0069.
Carbamate <=> Carbamoyl phosphate. ATP + Carbamate <=> ADP + Carbamoyl phosphate (R01395, EC 6.3.5.5). Catalysed by carbamoyl-phosphate synthase large subunit: FNFX1_0026; carbamoyl-phosphate synthase small subunit: FNFX1_0027.
L-Selenocysteine <=> L-Alanine + Hydrogen selenide. L-Selenocysteine + Reduced acceptor <=> Hydrogen selenide + L-Alanine + Acceptor (R03599, EC 4.4.1.16). Catalysed by cysteine desulfurase / selenocysteine lyase: FNFX1_0756.
Glutaminyl-tRNA <=> L-Glutamine. ATP + L-Glutamine + tRNA(Gln) <=> AMP + Diphosphate + Glutaminyl-tRNA (R03652, EC 6.1.1.18). Catalysed by glutaminyl-tRNA synthetase: FNFX1_0529.
Phylloquinone <=> Phylloquinol. Phylloquinone + NADH + H+ <=> Phylloquinol + NAD+ (R03816, EC 1.6.5.2). Catalysed by NAD(P)H dehydrogenase (quinone): FNFX1_0182, FNFX1_1323.
Glutaminyl-tRNA <=> L-Glutamyl-tRNA(Gln). Glutaminyl-tRNA + L-Glutamate + Orthophosphate + ADP <=> L-Glutamyl-tRNA(Gln) + L-Glutamine + ATP + H2O (R03905, EC 6.3.5.7). Catalysed by aspartyl-tRNA(Asn)/glutamyl-tRNA(Gln) amidotransferase subunit A: FNFX1_1731; aspartyl-tRNA(Asn)/glutamyl-tRNA(Gln) amidotransferase subunit B: FNFX1_1730; aspartyl-tRNA(Asn)/glutamyl-tRNA(Gln) amidotransferase subunit C: FNFX1_1732.
O-1-Alk-1-enyl-2-acyl-sn-glycero-3-phosphoethanolamine <=> 1-Alkenyl-2-acylglycerol. O-1-Alk-1-enyl-2-acyl-sn-glycero-3-phosphoethanolamine + H2O <=> 1-Alkenyl-2-acylglycerol + Ethanolamine phosphate (R07381, EC 3.1.4.3). Catalysed by phospholipase C: FNFX1_0080.
L-Selenomethionine <=> Selenomethionyl-tRNA(Met). ATP + L-Selenomethionine + tRNA(Met) <=> AMP + Diphosphate + Selenomethionyl-tRNA(Met) (R04773, EC 6.1.1.10). Catalysed by methionyl-tRNA synthetase: FNFX1_0456.
trans-3-Chloroallyl aldehyde <=> trans-3-Chloro-2-propene-1-ol. trans-3-Chloro-2-propene-1-ol + NAD+ <=> trans-3-Chloroallyl aldehyde + NADH + H+ (R05233, EC 1.1.1.1). Catalysed by S-(hydroxymethyl)glutathione dehydrogenase / alcohol dehydrogenase: FNFX1_0402.
cis-3-Chloroallyl aldehyde <=> cis-3-Chloro-2-propene-1-ol. cis-3-Chloro-2-propene-1-ol + NAD+ <=> cis-3-Chloroallyl aldehyde + NADH + H+ (R05234, EC 1.1.1.1). Catalysed by S-(hydroxymethyl)glutathione dehydrogenase / alcohol dehydrogenase: FNFX1_0402.
(R)-Lipoate <=> Lipoyl-AMP. ATP + (R)-Lipoate <=> Diphosphate + Lipoyl-AMP (R07770, EC 6.3.1.20). Catalysed by lipoate---protein ligase: FNFX1_1030.
(S)-2-Aminobutanoate <=> 2-Oxobutanoate. (S)-2-Aminobutanoate + 2-Oxoglutarate <=> 2-Oxobutanoate + L-Glutamate (R10991, EC 2.6.1.42). Catalysed by branched-chain amino acid aminotransferase: FNFX1_0053.
(S)-2-Aminobutanoate <=> gamma-L-Glutamyl-L-2-aminobutyrate. ATP + L-Glutamate + (S)-2-Aminobutanoate <=> ADP + Orthophosphate + gamma-L-Glutamyl-L-2-aminobutyrate (R10993, EC 6.3.2.2). Catalysed by glutamate---cysteine ligase: FNFX1_0283.
gamma-L-Glutamyl-L-2-aminobutyrate <=> Ophthalmate. ATP + gamma-L-Glutamyl-L-2-aminobutyrate + Glycine <=> ADP + Orthophosphate + Ophthalmate (R10994, EC 6.3.2.3). Catalysed by glutathione synthase: FNFX1_0813.
(R)-Lipoate <=> Enzyme N6-(lipoyl)lysine. ATP + (R)-Lipoate + [Lipoyl-carrier protein]-L-lysine <=> Protein N6-(lipoyl)lysine + AMP + Diphosphate (R11143, EC 6.3.1.20). Catalysed by lipoate---protein ligase: FNFX1_1030.
H. pylori KDO2-lipid IVA <=> Stearoyl-KDO2-lipid IVA. Octadecanoyl-[acyl-carrier protein] + H. pylori KDO2-lipid IVA <=> Stearoyl-KDO2-lipid IVA + Acyl-carrier protein (R12193, EC 2.3.1.-). Catalysed by Kdo2-lipid IVA lauroyltransferase/acyltransferase: FNFX1_0061, FNFX1_0062.
Acyl-[acyl-carrier protein] <=> Acyl phosphate. Acyl-[acyl-carrier protein] + Orthophosphate <=> Acyl phosphate + Acyl-carrier protein (R12240, EC 2.3.1.274). Catalysed by phosphate acyltransferase: FNFX1_1374.
(R)-Lipoate <=> Lipoylprotein. ATP + (R)-Lipoate + Glycine cleavage system H <=> Lipoylprotein + AMP + Diphosphate (R12433, EC 6.3.1.20). Catalysed by lipoate---protein ligase: FNFX1_1030.
Dihydrolipoate <=> Dihydrolipoyl-AMP. ATP + Dihydrolipoate <=> Dihydrolipoyl-AMP + Diphosphate (R12434). Catalysed by lipoate---protein ligase: FNFX1_1030.
Acyl-[acyl-carrier protein] + Malonyl-[acyl-carrier protein] <=> 3-Oxoacyl-[acyl-carrier protein] + CO2 + Acyl-carrier protein (R02768, EC 2.3.1.179). Catalysed by 3-oxoacyl-[acyl-carrier-protein] synthase II: FNFX1_1379.

Other genes on the map
Fatty acid desaturase (FNFX1_1497): Delta-9 fatty acid desaturase [K00507; EC 1.14.19.1]
Fatty acid desaturase (FNFX1_1603): Delta-9 fatty acid desaturase [K00507; EC 1.14.19.1]
FNFX1_1693: ATP synthase A chain [K02108]
FNFX1_1691: ATP synthase B chain [K02109]
FNFX1_1692: ATP synthase C chain [K02110]
FNFX1_1689: ATP synthase alpha chain [K02111; EC 7.1.2.2, 7.2.2.1]
FNFX1_1687: ATP synthase beta chain [K02112; EC 7.1.2.2, 7.2.2.1]
FNFX1_1690: ATP synthase delta chain [K02113]
FNFX1_1686: ATP synthase epsilon chain [K02114]
FNFX1_1688: ATP synthase gamma chain [K02115]
FNFX1_0195: Cytochrome O ubiquinol oxidase subunit III [K02299]
FNFX1_0196: Cytochrome O ubiquinol oxidase subunit IV [K02300]
FNFX1_0600: Cell division protein FtsI Peptidoglycan synthetase [K03587; EC 3.4.16.4]
FNFX1_0943: NADH dehydrogenase [K03885; EC 1.6.5.9]
FNFX1_0937: D-alanyl-D-alanine carboxypeptidase [K07258; EC 3.4.16.4]
FNFX1_0632: D-alanyl-D-alanine carboxypeptidase [K07259; EC 3.4.16.4, 3.4.21.-]
FNFX1_0948: D-alanyl-D-alanine carboxypeptidase [K07259; EC 3.4.16.4, 3.4.21.-]
FNFX1_1001: D-alanyl-D-alanine carboxypeptidase [K07260; EC 3.4.17.14]
FNFX1_0941: Putative glycosidase [K15922; EC 3.2.1.199]

Name of this pathway: Metabolic pathways - Francisella cf. novicida Fx1
KEGG pathway fcf01100

Modules complete in this genome
Valine/isoleucine biosynthesis, pyruvate => valine / 2-oxobutanoate => isoleucine (M00019)
Serine biosynthesis, glycerate-3P => serine (M00020)
Shikimate pathway, phosphoenolpyruvate + erythrose-4P => chorismate (M00022)
Tryptophan biosynthesis, chorismate => tryptophan (M00023)
De novo purine biosynthesis, PRPP + glutamine => IMP (M00048)
Adenine ribonucleotide biosynthesis, IMP => ADP,ATP (M00049)
Guanine ribonucleotide biosynthesis, IMP => GDP,GTP (M00050)
Pyrimidine ribonucleotide biosynthesis, UMP => UDP/UTP,CDP/CTP (M00052)
Deoxyribonucleotide biosynthesis, ADP/GDP/CDP/UDP => dATP/dGTP/dCTP/dUTP (M00053)
beta-Oxidation, acyl-CoA synthesis (M00086)
Glucuronate degradation, glucuronate => pyruvate + glyceraldehyde-3P (M00061)
CMP-KDO biosynthesis, ribulose-5P => CMP-KDO (M00063)
NADH:quinone oxidoreductase, prokaryotes (M00144)
Succinate dehydrogenase, prokaryotes (M00149)
Citrate cycle, first carbon oxidation, oxaloacetate => 2-oxoglutarate (M00010)
Citrate cycle, second carbon oxidation, 2-oxoglutarate => oxaloacetate (M00011)
Glycolysis, core module involving three-carbon compounds (M00002)
Gluconeogenesis, oxaloacetate => fructose-6P (M00003)
PRPP biosynthesis, ribose-5P => PRPP (M00005)
Glutathione biosynthesis, glutamate => glutathione (M00118)
Pentose phosphate pathway, non-oxidative phase, fructose-6P => ribose-5P (M00007)
Citrate cycle (TCA cycle, Krebs cycle) (M00009)
Threonine biosynthesis, aspartate => homoserine => threonine (M00018)
Coenzyme A biosynthesis, pantothenate => CoA (M00120)
Biotin biosynthesis, pimeloyl-ACP/CoA => biotin (M00123)
UDP-Glc biosynthesis, Glc => UDP-Glc (M00549)
Glycine cleavage system (M00621)
Galactose degradation, Leloir pathway, galactose => alpha-D-glucose-1P (M00632)
Cytochrome o ubiquinol oxidase (M00417)
UDP-Gal biosynthesis, Gal => UDP-Gal (M00554)
Pimeloyl-ACP biosynthesis, BioC-BioH pathway, malonyl-ACP => pimeloyl-ACP (M00572)
F-type ATPase, prokaryotes and chloroplasts (M00157)
Phosphate acetyltransferase-acetate kinase pathway, acetyl-CoA => acetate (M00579)
Leucine biosynthesis, 2-oxoisovalerate => 2-oxoisocaproate (M00432)
Fatty acid biosynthesis, initiation (M00082)
Fatty acid biosynthesis, elongation (M00083)
Pyruvate oxidation, pyruvate => acetyl-CoA (M00307)
Phosphatidylethanolamine (PE) biosynthesis, PA => PS => PE (M00093)
Glycogen degradation, glycogen => glucose-6P (M00855)
Glycogen biosynthesis, glucose-1P => glycogen/starch (M00854)
Lipoic acid biosynthesis, plants and bacteria, octanoyl-ACP => dihydrolipoyl-E2/H (M00881)
Pyrimidine deoxyribonucleotide biosynthesis, UDP => dTTP (M00938)
UDP-L-FucNAc biosynthesis, UDP-GlcNAc => UDP-L-FucNAc (M00923)
Proline degradation, proline => glutamate (M00970)
UDP-GlcNAc biosynthesis, prokaryotes, Fru-6P => UDP-GlcNAc (M00909)
Pyridoxal phosphate biosynthesis, R5P + glyceraldehyde-3P + glutamine => pyridoxal-P (M00916)
UDP-MurNAc biosynthesis, Fru-6P => UDP-MurNAc (M00995)
GDP-Man biosynthesis, Fru-6P => GDP-Man (M01000)
